Nucleotide sugar metabolism in Escherichia coli KTE91
Subsystem of AGORA2 Escherichia coli KTE91, a genome-scale metabolic model of Escherichia coli KTE91, version 2.01. It holds 7 reactions and 19 genes.

1. GTP:alpha-D-glucose-1-phosphate guanylyltransferase (AGPGT)
   D-Glucose 1-phosphate + GTP + proton => GDP-glucose + Diphosphate  (cytosol)
   Genes: A1WA_RS18620 or WP_000011590.1

2. CDP-3,6-dideoxy-D-glucose 2-epimerase (DDOGE)
   CDP-3,6-dideoxy-D-glucose <=> CDP-3,6-dideoxy-D-mannose  (cytosol)
   Genes: A1WA_RS04035 or WP_000866672.1

3. ADP:glucose-1-phosphate adenylyltransferase (G1PAT)
   ADP + D-Glucose 1-phosphate + proton <=> ADP alpha-D-glucoside(2-) + hydrogenphosphate  (cytosol)
   Genes: WP_001090361.1

4. Glucose-1-Phosphate Thymidylyltransferase (G1PTT), EC 2.7.7.24
   dTTP + D-Glucose 1-phosphate + proton => dTDP-glucose(2-) + Diphosphate  (cytosol)
   Genes: A1WA_RS13130 or A1WA_RS0123405 or WP_000044270.1 or A1WA_RS04020
   MetaNetX MNXR69063

5. DTDPglucose 4, 6-Dehydratase (TDPGDH), EC 4.2.1.46
   dTDP-glucose(2-) => dTDP-4-dehydro-6-deoxy-alpha-D-glucose(2-) + Water  (cytosol)
   Genes: A1WA_RS04025 or A1WA_RS13125 or WP_000049962.1 or WP_000699385.1 or A1WA_RS13140 or WP_001226587.1
   MetaNetX MNXR5009

6. ADP:D-ribose-5-phosphate adenylyltransferase (R5PAT)
   ADP + proton + alpha-D-Ribose 5-phosphate <=> ADPribose + hydrogenphosphate  (cytosol)
   Genes: WP_000859525.1 or A1WA_RS22250

7. ATP:D-ribose-5-phosphate 1-phosphotransferase (R5PPT)
   ATP + alpha-D-Ribose 5-phosphate <=> ADP + proton + D-Ribose 1,5-bisphosphate  (cytosol)
   Genes: WP_000068079.1 or A1WA_RS17180

Genes: A1WA_RS18620, WP_000011590.1, A1WA_RS04035, WP_000866672.1, WP_001090361.1, A1WA_RS13130, A1WA_RS0123405, WP_000044270.1, A1WA_RS04020, WP_000859525.1, A1WA_RS22250, WP_000068079.1, A1WA_RS17180, A1WA_RS04025, A1WA_RS13125, WP_000049962.1, WP_000699385.1, A1WA_RS13140, WP_001226587.1